One subsystem of AGORA2 Staphylococcus aureus subsp aureus JH1, a genome-scale metabolic model of Staphylococcus aureus subsp aureus JH1, version 2.01: 11 reactions and 3 genes.

reaction | equation | compartment | EC | gene rule | PMID
Cobinamide adenyltransferase | ATP + Cobinamide + H+ <=> Adenosyl cobinamide + triphosphate(5-) | cytosol | 2.5.1.17 | - | -
Adenosyl cobinamide kinase | Adenosyl cobinamide + ATP => Adenosyl cobinamide phosphate + ADP + H+ | cytosol | 2.7.1.156 | - | -
Adenosyl cobinamide phosphate guanyltransferase | Adenosyl cobinamide phosphate + GTP + H+ => Adenosine-GDP-cobinamide + Diphosphate | cytosol | 2.7.1.156 | - | -
Adenosylcobalamin 5-phosphate synthase | Adenosine-GDP-cobinamide + N1-(alpha-D-ribosyl)-5,6-dimethylbenzimidazole => Adenosylcobalamin + GMP + H+ | cytosol | 3.1.3.73 | - | -
cob(I)alamin adenosyltransferase | ATP + Cob(I)alamin + H+ <=> Adenosylcobalamin + triphosphate(5-) | cytosol | 2.5.1.17 | - | -
Oxygen Independent coproporphyrinogen-III oxidase | 2 S-Adenosyl-L-methionine + Coproporphyrinogen III => 2 CO2 + 2 5-Deoxyadenosine + 2 L-methionine + Protoporphyrinogen IX | cytosol | 1.3.99.22 | - | -
alpha-ribazole 5-phosphate phosphatase | N1-(5-Phospho-alpha-D-ribosyl)-5,6-dimethylbenzimidazole + H2O => phosphate + N1-(alpha-D-ribosyl)-5,6-dimethylbenzimidazole | cytosol | 3.1.3.- | - | -
S adenosyl L methionine uroporphyrinogen III C methyltransferase | S-Adenosyl-L-methionine + Uroporphyrinogen III <=> S-Adenosyl-L-homocysteine + H+ + Precorrin 1 | cytosol | - | SAURJH1_RS13170 | -
S adenosyl L methionine precorrin 1 C methyltransferase | S-Adenosyl-L-methionine + Precorrin 1 <=> S-Adenosyl-L-homocysteine + dihydrosirohydrochlorin | cytosol | - | SAURJH1_RS13170 | -
sirohydrochlorin dehydrogenase (NAD) | dihydrosirohydrochlorin + NAD+ => H+ + NADH + sirohydrochlorin | cytosol | 1.3.1.76, 2.1.1.107 | 359787.11.2524_2.peg or 359787.11.2748_1.peg | -
sirohydrochlorin ferrochelatase | Fe2+ + sirohydrochlorin => 3 H+ + Siroheme | cytosol | 2.1.1.107, 1.3.1.76, 4.99.1.4 | - | -

Subsystem: Vitamin B12 metabolism